A KEGG organism pathway
Organism: Flavobacteriaceae bacterium UJ101 (Prokaryotes > Bacteria > Bacteroidota > unclassified Flavobacteriaceae)
Derived from the reference map by orthology, which does not show that the pathway is active here.

Reaction sequence 1:
1. 3-Phospho-D-glycerate => 3-Phosphonooxypyruvate. 3-Phospho-D-glycerate + NAD+ <=> 3-Phosphonooxypyruvate + NADH + H+ (R01513, EC 1.1.1.95). Catalysed by D-3-phosphoglycerate dehydrogenase / 2-oxoglutarate reductase: serA|PHGDH (UJ101_00702), UJ101_01131.
2. 3-Phosphonooxypyruvate => O-Phospho-L-serine. O-Phospho-L-serine + 2-Oxoglutarate <=> 3-Phosphonooxypyruvate + L-Glutamate (R04173, EC 2.6.1.52). Catalysed by phosphoserine aminotransferase: serC|PSAT1 (UJ101_00703).
3. O-Phospho-L-serine => L-Serine. O-Phospho-L-serine + H2O <=> L-Serine + Orthophosphate (R00582, EC 3.1.3.3). Catalysed by phosphoserine phosphatase: UJ101_01350.

Reaction sequence 2 (genes listed for only part of it):
1. Formaldehyde => Glycerone. Reaction R01440. No gene is listed for this step.
2. Glycerone => Glycerone phosphate. Reaction R01011. No gene is listed for this step.
3. Glycerone phosphate <=> D-Fructose 1,6-bisphosphate. D-Fructose 1,6-bisphosphate <=> Glycerone phosphate + D-Glyceraldehyde 3-phosphate (R01068, EC 4.1.2.13). Catalysed by fructose-bisphosphate aldolase, class II: FBA|fbaA (UJ101_00365).
4. D-Fructose 1,6-bisphosphate => D-Fructose 6-phosphate. D-Fructose 1,6-bisphosphate + H2O <=> D-Fructose 6-phosphate + Orthophosphate (R00762, EC 3.1.3.11). Catalysed by fructose-1,6-bisphosphatase I: FBP|fbp (UJ101_01676).

Further reactions:
Glycine => L-Serine. 5,10-Methylenetetrahydrofolate + Glycine + H2O <=> Tetrahydrofolate + L-Serine (R00945, EC 2.1.2.1). Catalysed by glycine hydroxymethyltransferase: glyA|SHMT (UJ101_00397).
2-Phospho-D-glycerate <=> Phosphoenolpyruvate. 2-Phospho-D-glycerate <=> Phosphoenolpyruvate + H2O (R00658, EC 4.2.1.11). Catalysed by enolase 1/2/3: ENO|eno (UJ101_01586).
Phosphoenolpyruvate => Oxaloacetate. Orthophosphate + Oxaloacetate <=> H2O + Phosphoenolpyruvate + CO2 (R00345, EC 4.1.1.31). Catalysed by phosphoenolpyruvate carboxylase: ppc (UJ101_01369).
Oxaloacetate => (S)-Malate. (S)-Malate + NAD+ <=> Oxaloacetate + NADH + H+ (R00342, EC 1.1.1.37). Catalysed by malate dehydrogenase: mdh (UJ101_00634).
Acetate <=> Acetyl phosphate. ATP + Acetate <=> ADP + Acetyl phosphate (R00315, EC 2.7.2.1). Catalysed by acetate kinase: ackA (UJ101_02084).
Acetyl phosphate <=> Acetyl-CoA. Acetyl-CoA + Orthophosphate <=> CoA + Acetyl phosphate (R00230, EC 2.3.1.8). Catalysed by phosphate acetyltransferase: UJ101_02085.
Acetate <=> Acetyl-CoA. ATP + Acetate + CoA <=> AMP + Diphosphate + Acetyl-CoA (R00235, EC 6.2.1.1). Catalysed by acetyl-CoA synthetase: ACSS|acs (UJ101_02288).
L-Tyrosine => Tyramine. L-Tyrosine <=> Tyramine + CO2 (R00736, EC 4.1.1.25). Catalysed by tyrosine decarboxylase / aspartate 1-decarboxylase: mfnA|adc (UJ101_00805).
(2R)-3-Sulfolactate => 3-Sulfopyruvate. (2R)-3-Sulfolactate + NAD+ <=> 3-Sulfopyruvate + NADH + H+ (R07136, EC 1.1.1.37). Catalysed by malate dehydrogenase: mdh.
D-Fructose 6-phosphate => D-Fructose 1,6-bisphosphate. ATP + D-Fructose 6-phosphate <=> ADP + D-Fructose 1,6-bisphosphate (R00756, EC 2.7.1.11). Catalysed by 6-phosphofructokinase 1: pfkA|PFK (UJ101_02254).
L-Serine => 5,10-Methylenetetrahydromethanopterin. L-Serine + 5,6,7,8-Tetrahydromethanopterin <=> 5,10-Methylenetetrahydromethanopterin + Glycine + H2O (R09099, EC 2.1.2.1). Catalysed by glycine hydroxymethyltransferase: glyA|SHMT.
2-Phospho-D-glycerate <=> 3-Phospho-D-glycerate (R01518, EC 5.4.2.12). Catalysed by 2,3-bisphosphoglycerate-independent phosphoglycerate mutase: gpmI (UJ101_02371).
Formate => CO2. Formate + NAD+ <=> H+ + CO2 + NADH (R00519, EC 1.17.1.9). Catalysed by formate dehydrogenase major subunit: fdoG|fdfH (UJ101_02359).
Trimethylamine N-oxide => Trimethylamine. Trimethylamine + 2 Ferricytochrome c + H2O <=> Trimethylamine N-oxide + 2 Ferrocytochrome c + 2 H+ (R02560, EC 1.7.2.3). Catalysed by trimethylamine-N-oxide reductase (cytochrome c): torZ (UJ101_02472).

Name of this pathway: Methane metabolism - Flavobacteriaceae bacterium UJ101
KEGG pathway fbu00680
Class: Metabolism > Energy metabolism

Methane is metabolized principally by methanotrophs and methanogens in the global carbon cycle. Methanotrophs consume methane as the only source of carbon, while methanogens produce methane as a metabolic byproduct. Methylotrophs, which are microorganisms that can obtain energy for growth by oxidizing one-carbon compounds, such as methanol and methane, are situated between methanotrophs and methanogens. Methanogens can obtain energy for growth by converting a limited number of substrates to methane under anaerobic conditions. Three types of methanogenic pathways are known: CO2 to methane, methanol to methane, and acetate to methane. Methanogens use 2-mercaptoethanesulfonate (CoM; coenzyme M) as the terminal methyl carrier in methanogenesis and have four enzymes for CoM biosynthesis. Coenzyme B-Coenzyme M heterodisulfide reductase (Hdr), requiring for the final reaction steps of methanogenic pathway, is divided into two types: cytoplasmic HdrABC in most methanogens and membrane-bound HdrED in Methanosarcina species. In methanotrophs and methyltrophs methane is oxidized to form formaldehyde, which is at the diverging point for further oxidation to CO2 for energy source and assimilation for biosynthesis. There are three pathways that convert formaldehyde to C2 or C3 compounds: serine pathway, ribulose monophosphate pathway, and xylulose monophosphate pathway. The first two pathways are found in prokaryotes and the third is found in yeast. As a special case of methylotrophs, various amines can be used as carbon sources in trimethylamine metabolism.

Modules complete in this genome:
Serine biosynthesis, glycerate-3P => serine (M00020)
